Pantothenate and CoA biosynthesis in an organism or community that the file does not name
Subsystem of model_acidophilus_test (BioSystemsUM/biomeneco), a genome-scale metabolic model of an organism or community that the file does not name. It holds 4 reactions.

- 5,6-Dihydrouracil + NAD+ <-> H+ + NADH + Uracil in the inside. 5,6-Dihydrouracil + NAD+ <=> Uracil + NADH + H+ (EC 1.3.1.1), no gene assigned. KEGG R00977.
- 5,6-Dihydrouracil + NADP+ <-> H+ + NADPH + Uracil in the inside. 5,6-Dihydrouracil + NADP+ <=> Uracil + NADPH + H+ (EC 1.3.1.2), no gene assigned. KEGG R00978.
- H2O + 5,6-Dihydrouracil <-> 3-Ureidopropionate in the inside. 5,6-Dihydrouracil + H2O <=> 3-Ureidopropionate (EC 3.5.2.2), no gene assigned. KEGG R02269.
- H2O + 3-Ureidopropionate <-> Ammonia + beta-Alanine + CO2 in the inside. 3-Ureidopropionate + H2O <=> beta-Alanine + CO2 + Ammonia (EC 3.5.1.6), no gene assigned. KEGG R00905.